A KEGG organism pathway
Organism: Shigella flexneri 2002017 (serotype Fxv) (Prokaryotes > Bacteria > Enterobacteria > Shigella)
Genes are placed on KEGG's reference pathway by orthology. The organism may not use every step.

Interactions and regulation (reference wiring, genes placed by orthology)
  iscS activates sirA.
  sirA activates yheN.
  yheN activates yheM and yccK.
  yccK activates mnmA by binding.
  moaD binds moeB.
  moaD activates moaE.
  iscS activates moeB.
  yheL activates yheM.
  iscS activates thiI.
  thiI binds thiF.

Genes
  iscS (SFxv_2833): putative Cysteine sulfinate desulfinase/cysteine desulfurase-like enzyme [K04487; EC 2.8.1.7]
  sirA (SFxv_3804): Sulfurtransferase tusA [K04085; EC 2.8.1.-]
  yheL (SFxv_3673): Protein tusB [K07237]
  yheM (SFxv_3674): Protein tusC [K07236]
  yheN (SFxv_3675): Sulfurtransferase tusD [K07235; EC 2.8.1.-]
  yccK (SFxv_1054): Sulfurtransferase tusE [K11179; EC 2.8.1.-]
  mnmA (SFxv_1313): putative tRNA(5-methylaminomethyl-2-thiouridylate) methyltransferase, contains the PP-loop ATPase domain [K00566; EC 2.8.1.13]
  moaE (SFxv_0801): Molybdopterin converting factor, subunit 2 [K03635; EC 2.8.1.12]
  moaA (SFxv_0797): Molybdenum cofactor biosynthesis protein A [K03639; EC 4.1.99.22]
  moaD (SFxv_0800): Molybdopterin biosynthesis protein D [K03636]
  moeB (SFxv_0846): putative Dinucleotide-utilizing enzymes involved in molybdopterin and thiamine biosynthesis [K21029; EC 2.7.7.80]
  moaC (SFxv_0799): Molybdenum cofactor biosynthesis protein C [K03637; EC 4.6.1.17]
  mog (SFxv_0008): Molybdopterin biosynthesis mog protein [K03831; EC 2.7.7.75]
  moaB (SFxv_0798): Molybdenum cofactor biosynthesis protein B [K03638; EC 2.7.7.75]
  thiI (SFxv_0400): Thiamine biosynthesis protein thiI [K03151; EC 2.8.1.4]
  thiF (SFxv_4431): Thiamin biosynthesis protein, thiazole moiety [K03148; EC 2.7.7.73]

Name of this pathway: Sulfur relay system - Shigella flexneri 2002017 (serotype Fxv)
KEGG pathway sfe04122
Class: Genetic Information Processing > Folding, sorting and degradation
